One subsystem of O_786 (SysBioChalmers/EnzymeConstrained_humanModels), a genome-scale metabolic model of Homo sapiens: 12 reactions and 4 genes.

1. Stearoyl Coenzyme A 9-Desaturase, EC 1.14.19.1
   H+ + myristoyl-CoA + NADPH + O2 => (9E)-tetradecenoyl-CoA + 2 H2O + NADP+  (cytosol)
   Genes: SCD

2. Stearoyl Coenzyme A 9-Desaturase, EC 1.14.19.1
   H+ + myristoyl-CoA + NADPH + O2 => (7Z)-tetradecenoyl-CoA + 2 H2O + NADP+  (cytosol)
   Genes: SCD

3. Stearoyl Coenzyme A 9-Desaturase, EC 1.14.19.1
   H+ + myristoyl-CoA + NADPH + O2 => 5-tetradecenoyl-CoA + 2 H2O + NADP+  (cytosol)
   Genes: SCD

4. HMR_2286, EC 1.14.19.1
   H+ + NADPH + O2 + palmitoyl-CoA => 2 H2O + NADP+ + palmitoleoyl-CoA  (cytosol)
   Genes: SCD

5. Stearoyl Coenzyme A 9-Desaturase, EC 1.14.19.1
   H+ + NADPH + O2 + palmitoyl-CoA => 7-hexadecenoyl-CoA + 2 H2O + NADP+  (cytosol)
   Genes: SCD

6. Stearoyl Coenzyme A 9-Desaturase, EC 1.14.19.1
   H+ + NADPH + O2 + stearoyl-CoA => (13Z)-octadecenoyl-CoA + 2 H2O + NADP+  (cytosol)
   Genes: SCD

7. Stearoyl Coenzyme A 9-Desaturase, EC 1.14.19.1
   H+ + NADPH + O2 + stearoyl-CoA => cis-vaccenoyl-CoA + 2 H2O + NADP+  (cytosol)
   Genes: SCD

8. HMR_2294, EC 1.14.19.1
   H+ + NADPH + O2 + stearoyl-CoA => 2 H2O + NADP+ + oleoyl-CoA  (cytosol)
   Genes: SCD

9. HMR 2359, EC 1.14.19.-
   H+ + NADPH + O2 + oleoyl-CoA => (6Z,9Z)-octadecadienoyl-CoA + 2 H2O + NADP+  (cytosol)
   Genes: FADS2 or FADS1 or FADS3

10. Stearoyl Coenzyme A 9-Desaturase, EC 1.14.19.1
   H+ + NADPH + O2 + stearoyl-CoA => (9E)-octadecenoyl-CoA + 2 H2O + NADP+  (cytosol)
   Genes: SCD

11. Stearoyl Coenzyme A 9-Desaturase, EC 1.14.19.1
   H+ + NADPH + O2 + stearoyl-CoA => (7Z)-octadecenoyl-CoA + 2 H2O + NADP+  (cytosol)
   Genes: SCD

12. HMR 2365, EC 1.14.19.-
   (8Z,11Z)-eicosadienoyl-CoA + H+ + NADPH + O2 => (5Z,8Z,11Z)-eicosatrienoyl-CoA + 2 H2O + NADP+  (cytosol)
   Genes: FADS2 or FADS1 or FADS3

Subsystem: Fatty acid desaturation (even-chain)